Butanoate metabolism in an organism or community that the file does not name
Subsystem of 161 (emmaatlls/git_repository_emma), a genome-scale metabolic model of an organism or community that the file does not name. It holds 18 reactions and 18 genes.
The model file names no subsystems; reactions are grouped by the subsystem or pathway that their identifiers have in BiGG, VMH, KEGG or MetaCyc, so a group may be only a fragment of its pathway.

- Butanol + NADP+ => Butanal + H+ + NADPH in the cytosol. Alcohol dehydrogenase (butanol) NADP depnedent (EC 1.1.1.-, 1.1.1.1, 1.1.1.188, 1.1.1.2, 1.1.1.21), encoded by JKJGDJ_04306.
- Butanal + H+ + NADH <=> 1-Butanol + NAD+ in the cytosol. Butanol synthase (EC 1.1.1.-), encoded by JKJGDJ_00496 or JKJGDJ_01955 or JKJGDJ_04249 or JKJGDJ_04306 or JKJGDJ_04802.
- Butanal + H+ + NADPH => 1-Butanol + NADP+ in the cytosol. Butanol synthase (NADPH) (EC 1.1.1.-, 1.1.1.1, 1.1.1.188, 1.1.1.2, 1.1.1.21), encoded by JKJGDJ_04306.
- (R)-3-Hydroxybutanoate + NAD+ <=> Acetoacetate + H+ + NADH in the cytosol. 3-HYDROXYBUTYRATE-DEHYDROGENASE-RXN (EC 1.1.1.30), encoded by JKJGDJ_01494 or JKJGDJ_01697 or JKJGDJ_05321.
- R R 2 3 Butanediol + NAD+ <=> R Acetoin + H+ + NADH in the cytosol. R R  butanediol dehydrogenase (EC 1.1.1.4), no gene assigned.
- R Acetoin + NAD+ => Diacetyl + H+ + NADH in the cytosol. Acetoin dehydrogenase (EC 1.1.1.303), encoded by JKJGDJ_01880 or JKJGDJ_05321.
- Diacetyl + NADH + H+ => R Acetoin + NAD+ in the cytosol. ACTD_1, encoded by JKJGDJ_01851.
- R Acetoin + NADP+ => Diacetyl + H+ + NADPH in the cytosol. Acetoin dehydrogenase, encoded by JKJGDJ_01880.
- Diacetyl + NADH + H+ => S-acetoin + NAD+ in the cytosol. SAOR, encoded by JKJGDJ_01851.
- R Acetoin <=> S-acetoin in the cytosol. ARSR, no gene assigned.
- ATP + Butyrate (n-C4:0) <=> ADP + Butanoyl phosphate in the cytosol. Butyrate kinase (EC 2.7.2.7), no gene assigned.
- Butanoyl-CoA + Phosphate <=> Butanoyl phosphate + CoA in the cytosol. Phosphate butyryltransferase (EC 2.3.1.19), encoded by JKJGDJ_03168.
- CO2 + H2O <=> H+ + Bicarbonate in the cytosol. HCO3 equilibration reaction (EC 4.2.1.1), encoded by JKJGDJ_00185 or JKJGDJ_04060 (can also be spontaneous).
- Hydroxymethylglutaryl CoA => Acetoacetate + Acetyl-CoA in the cytosol. HMGL_2, encoded by JKJGDJ_01743 or JKJGDJ_02156 or JKJGDJ_03728 or JKJGDJ_03917.
- Crotonoyl-CoA + H+ + NADPH => Butanoyl-CoA + NADP+ in the cytosol. T2ECR, encoded by JKJGDJ_01491.
- Butanoyl-CoA + H+ + NADPH => Butanal + CoA + NADP+ in the cytosol. BNOCA, encoded by JKJGDJ_04306.
- Butanoyl-CoA + H+ + NADH => Butanal + CoA + NAD+ in the cytosol. Butyryl-coA reductase (NADH) (EC 1.2.1.10, 1.2.1.57, 1.2.1.87), encoded by JKJGDJ_04306.
- 4 H+ + Vinylacetyl-CoA <=> Crotonyl-CoA in the cytosol. VACOAI_2, no gene assigned.

Genes: JKJGDJ_01880, JKJGDJ_05321, JKJGDJ_01851, JKJGDJ_04306, JKJGDJ_01494, JKJGDJ_01697, JKJGDJ_00496, JKJGDJ_01955, JKJGDJ_04249, JKJGDJ_04802, JKJGDJ_00185, JKJGDJ_04060, JKJGDJ_01743, JKJGDJ_02156, JKJGDJ_03728, JKJGDJ_03917, JKJGDJ_03168, JKJGDJ_01491